Pyrimidine metabolism in Thermodesulfatator indicus (strain DSM 15286 / JCM 11887 / CIR29812)
Subsystem of Path2Models BMID000000141076, a genome-scale metabolic model of Thermodesulfatator indicus (strain DSM 15286 / JCM 11887 / CIR29812). It holds 64 reactions and 55 genes.
The model assigns no subsystems; reactions are grouped by the KEGG pathway of their KEGG reaction, so a group may be only a fragment of its pathway. Arrows are two-way because the pipeline did not curate directions.

1. ATP:UMP phosphotransferase, EC 2.7.4.14, 2.7.4.22, 2.7.4.25, 2.7.4.4
   UDP + ADP ⇌ ATP + UMP(2-)  (intracellular)
   Genes: Thein_2093 or Thein_2150 or MetaCyc_GI6G_2149_MONOMER or MetaCyc_GI6G_2206_MONOMER

2. UMP:diphosphate phospho-alpha-D-ribosyltransferase, EC 2.4.2.9
   uracil + 5-phosphoribosyl diphosphate ⇌ diphosphate(3-) + UMP(2-)  (intracellular)
   Genes: Thein_0947

3. Orotidine-5'-phosphate:diphosphate phospho-alpha-D-ribosyl-transferase, EC 2.4.2.10
   orotate + 5-phosphoribosyl diphosphate ⇌ diphosphate(3-) + orotidine 5'-phosphate(3-)  (intracellular)
   Genes: Thein_0473 or MetaCyc_GI6G_481_MONOMER

4. orotidine-5'-phosphate carboxy-lyase (UMP-forming), EC 4.1.1.23
   H(+) + orotidine 5'-phosphate(3-) ⇌ CO(2) + UMP(2-)  (intracellular)
   Genes: Thein_1546 or MetaCyc_GI6G_1584_MONOMER

5. Uridine 5'-monophosphate phosphohydrolase, EC 3.1.3.1, 3.1.3.2, 3.1.3.25, 3.1.3.31, 3.1.3.5, 3.1.4.16
   H2O + UMP(2-) ⇌ uridine + phosphate  (intracellular)
   Genes: Thein_0770 or Thein_2081

6. GTP:uridine 5'-phosphotransferase, EC 2.7.1.48
   H(+) + uridine + GTP ⇌ H(+) + GDP(2-) + UMP(2-)  (intracellular)

7. GTP:cytidine 5'-phosphotransferase, EC 2.7.1.-, 2.7.1.48
   H(+) + cytidine + GTP ⇌ H(+) + GDP(2-) + CMP  (intracellular)

8. UDP-glucose glucophosphohydrolase, EC 3.6.1.45, 3.6.1.8, 3.6.1.9
   H2O + UDP-D-glucose(2-) ⇌ 2 H(+) + UMP(2-) + alpha-D-glucose 1-phosphate(2-)  (intracellular)
   Genes: Thein_0776

9. Uridine triphosphate pyrophosphohydrolase, EC 3.1.3.31, 3.1.4.1, 3.6.1.19, 3.6.1.23, 3.6.1.8, 3.6.1.9
   H(+) + diphosphate(3-) + UMP(2-) ⇌ UTP (3-) + H2O  (intracellular)
   Genes: Thein_0776 or Thein_1691

10. UTP:RNA uridylyltransferase, EC 2.7.7.48, 2.7.7.52, 2.7.7.6
   diphosphate(3-) + A 3'-phosphopolynucleotide ⇌ UTP (3-) + A 3'-phosphopolynucleotide  (intracellular)
   Genes: Thein_0008 or Thein_0272 or Thein_0273 or Thein_1490

11. polyribonucleotide:phosphate uridylyltransferase, EC 2.7.7.8
   UDP + A 3'-phosphopolynucleotide ⇌ A 3'-phosphopolynucleotide + phosphate  (intracellular)
   Genes: Thein_1643

12. CTP:RNA cytidylyltransferase (DNA-directed), EC 2.7.7.48, 2.7.7.6
   A 3'-phosphopolynucleotide + CTP(3-) ⇌ diphosphate(3-) + A 3'-phosphopolynucleotide  (intracellular)
   Genes: Thein_0008 or Thein_0272 or Thein_0273 or Thein_1490

13. polyribonucleotide:phosphate cytidylyltransferase, EC 2.7.7.8
   CDP + A 3'-phosphopolynucleotide ⇌ A 3'-phosphopolynucleotide + phosphate  (intracellular)
   Genes: Thein_1643

14. Deoxycytidine triphosphate:DNA deoxynucleotidyltransferase (DNA-directed), EC 2.7.7.7
   diphosphate(3-) + DNA ⇌ dCTP(3-) + DNA  (intracellular)
   Genes: Thein_0068 or Thein_0587 or Thein_1003 or Thein_1234 or Thein_1717 or Thein_2031

15. 2'-Deoxyuridine 5'-triphosphate:oxydized-thioredoxin 2'-oxidoreductase, EC 1.17.4.2
   thioredoxin + CTP(3-) ⇌ thioredoxin disulfide + H2O + dCTP(3-)  (intracellular)
   Genes: Thein_0124

16. ATP:dCDP phosphotransferase, EC 2.7.4.6
   H(+) + ATP + dCDP ⇌ dCTP(3-) + ADP  (intracellular)
   Genes: Thein_0798 or MetaCyc_GI6G_814_MONOMER

17. dCTP aminohydrolase, EC 3.5.4.13, 3.5.4.14
   H(+) + H2O + dCTP(3-) ⇌ NH4(+) + dUTP(3-)  (intracellular)

18. 2'-Deoxyuridine 5'-triphosphate:oxydized-thioredoxin 2'-oxidoreductase, EC 1.17.4.2
   thioredoxin disulfide + H2O + dUTP(3-) ⇌ UTP (3-) + thioredoxin  (intracellular)
   Genes: Thein_0124

19. 2'-Deoxyuridine 5'-diphosphate:oxidized-thioredoxin 2'-oxidoreductase, EC 1.17.4.1
   thioredoxin + UDP ⇌ thioredoxin disulfide + H2O + dUDP  (intracellular)
   Genes: Thein_0359

20. ATP:dUDP phosphotransferase, EC 2.7.4.6
   H(+) + ATP + dUDP ⇌ dUTP(3-) + ADP  (intracellular)
   Genes: Thein_0798

21. dUTP nucleotidohydrolase, EC 3.6.1.19, 3.6.1.23
   H2O + dUTP(3-) ⇌ H(+) + diphosphate(3-) + dUMP  (intracellular)
   Genes: Thein_1191 or Thein_1691 or MetaCyc_GI6G_1222_MONOMER

22. 5,10-methylenetetrahydrofolate,NADPH:dUMP C-methyltransferase, EC 2.1.1.148
   H(+) + (6R)-5,10-methylenetetrahydrofolate + dUMP + NADPH ⇌ dTMP + NADP(+) + (6S)-5,6,7,8-tetrahydrofolate  (intracellular)
   Genes: Thein_1190 or MetaCyc_GI6G_1221_MONOMER

23. ATP:dTMP phosphotransferase, EC 2.7.4.12, 2.7.4.9
   dTDP + ADP ⇌ dTMP + ATP  (intracellular)
   Genes: Thein_1070 or MetaCyc_GI6G_1099_MONOMER

24. Thymidylate 5'-phosphohydrolase, EC 3.1.3.35, 3.1.3.5
   H2O + dTMP ⇌ thymidine + phosphate  (intracellular)
   Genes: Thein_0770 or Thein_2081

25. ATP:thymidine 5'-phosphotransferase, EC 2.7.1.21
   H(+) + dTMP + ADP ⇌ ATP + thymidine  (intracellular)

26. thymidine:phosphate deoxy-alpha-D-ribosyltransferase, EC 2.4.2.2, 2.4.2.4
   thymidine + phosphate ⇌ thymine + 2-deoxy-alpha-D-ribose 1-phosphate(2-)  (intracellular)

27. deoxyuridine:orthophosphate 2-deoxy-D-ribosyltransferase, EC 2.4.2.1, 2.4.2.2, 2.4.2.23, 2.4.2.4
   2'-deoxyuridine + phosphate ⇌ uracil + 2-deoxy-alpha-D-ribose 1-phosphate(2-)  (intracellular)
   Genes: Thein_0017

28. uracil,FMNH2:oxygen oxidoreductase (uracil hydroxylating, ring-opening), EC 1.14.99.46
   H(+) + (Z)-3-ureidoacrylate peracid + flavin mononucleotide ⇌ uracil + FMNH2 + dioxygen  (intracellular)

29. Cytosine aminohydrolase, EC 3.5.4.1
   H(+) + H2O + cytosine ⇌ NH4(+) + uracil  (intracellular)

30. UTP:ammonia ligase (ADP-forming), EC 6.3.4.2
   2 H(+) + CTP(3-) + ADP + phosphate ⇌ UTP (3-) + NH4(+) + ATP  (intracellular)
   Genes: Thein_0839

31. dCMP aminohydrolase, EC 3.5.4.12, 3.5.4.14
   H(+) + H2O + dCMP(2-) ⇌ NH4(+) + dUMP  (intracellular)
   Genes: Thein_0382

32. ATP:dUMP phosphotransferase, EC 2.7.4.14, 2.7.4.22, 2.7.4.25, 2.7.4.4, 2.7.4.9, 2.7.4.-
   dUDP + ADP ⇌ dUMP + ATP  (intracellular)
   Genes: Thein_1070

33. 5,10-Methylenetetrahydrofolate:dUMP C-methyltransferase, EC 2.1.1.45
   (6R)-5,10-methylenetetrahydrofolate + dUMP ⇌ dTMP + dihydrofolate(2-)  (intracellular)

34. R09983, EC 3.5.1.-
   H(+) + H2O + (Z)-3-aminoacrylate ⇌ NH4(+) + 3-oxopropanoate  (intracellular)

35. 3-hydroxypropionate:NADP+ oxidoreductase, EC 1.1.1.-, 1.1.1.298
   H(+) + 3-oxopropanoate + NADPH ⇌ NADP(+) + 3-hydroxypropanoate  (intracellular)

36. NADPH:oxidized-thioredoxin oxidoreductase, EC 1.6.4.5, 1.8.1.9
   H(+) + thioredoxin disulfide + NADPH ⇌ thioredoxin + NADP(+)  (intracellular)
   Genes: Thein_1062 or Thein_1152 or Thein_1229 or MetaCyc_GI6G_1182_MONOMER

37. 2'-Deoxycytidine diphosphate:oxidized-thioredoxin 2'-oxidoreductase, EC 1.17.4.1
   thioredoxin + CDP ⇌ thioredoxin disulfide + H2O + dCDP  (intracellular)
   Genes: Thein_0359 or MetaCyc_GI6G_367_MONOMER

38. ATP:dCMP phosphotransferase, EC 2.7.4.14, 2.7.4.25, 2.7.4.-
   dCDP + ADP ⇌ dCMP(2-) + ATP  (intracellular)
   Genes: Thein_2150 or MetaCyc_GI6G_2206_MONOMER

39. 2'-Deoxycytidine 5'-monophosphate phosphohydrolase, EC 3.1.3.-, 3.1.3.5
   H2O + dCMP(2-) ⇌ 2'-deoxycytidine + phosphate  (intracellular)
   Genes: Thein_0770 or Thein_2081

40. dCDP nucleotidohydrolase, EC 3.6.1.12, 3.6.1.15, 3.6.1.19, 3.6.1.6, 3.6.1.9
   H2O + dCDP ⇌ H(+) + dCMP(2-) + phosphate  (intracellular)
   Genes: Thein_2150

41. Cytidine aminohydrolase, EC 3.5.4.5
   H(+) + H2O + cytidine ⇌ NH4(+) + uridine  (intracellular)

42. Uridine:phosphate alpha-D-ribosyltransferase, EC 2.4.2.2, 2.4.2.3
   uridine + phosphate ⇌ uracil + alpha-D-ribose 1-phosphate(2-)  (intracellular)

43. ATP:uridine 5'-phosphotransferase, EC 2.7.1.48
   H(+) + ADP + UMP(2-) ⇌ uridine + ATP  (intracellular)

44. ATP:UDP phosphotransferase, EC 2.7.4.6
   H(+) + UDP + ATP ⇌ UTP (3-) + ADP  (intracellular)
   Genes: Thein_0798 or MetaCyc_GI6G_814_MONOMER

45. UTP:L-glutamine amido-ligase (ADP-forming), EC 6.3.4.2
   2 H(+) + CTP(3-) + ADP + L-glutamate + phosphate ⇌ UTP (3-) + H2O + ATP + L-glutamine zwitterion  (intracellular)
   Genes: Thein_0839 or MetaCyc_GI6G_860_MONOMER

46. hydrogen-carbonate:L-glutamine amido-ligase (ADP-forming, carbamate-phosphorylating), EC 6.3.5.5
   H2O + 2 ATP + L-glutamine zwitterion + bicarbonate ⇌ 2 H(+) + carbamoyl phosphate(2-) + 2 ADP + L-glutamate + phosphate  (intracellular)
   Genes: Thein_0143 or Thein_0257 or Thein_1068 or MetaCyc_GI6G_260_MONOMER or MetaCyc_GI6G_1001_MONOMER or MetaCyc_GI6G_1097_MONOMER

47. carbamoyl-phosphate:L-aspartate carbamoyltransferase, EC 2.1.3.2
   H(+) + N-carbamoyl-L-aspartate(2-) + phosphate ⇌ carbamoyl phosphate(2-) + L-aspartate(1-)  (intracellular)
   Genes: Thein_0992 or MetaCyc_GI6G_1020_MONOMER

48. UTP phosphohydrolase, EC 3.1.3.31, 3.1.3.8, 3.6.1.15, 3.6.1.28, 3.6.1.3, 3.6.1.39, 3.6.1.5, 3.6.1.6, 3.6.1.9, 3.6.3.44, 3.6.4.1, 3.6.4.12, 3.6.4.13, 3.6.4.2, 3.6.4.8, 3.6.4.9
   H(+) + H(+) + UDP + phosphate ⇌ UTP (3-) + H2O  (intracellular)

49. deoxythymidine triphosphate:DNA deoxynucleotidyltransferase (DNA-directed), EC 2.7.7.7
   diphosphate(3-) + DNA ⇌ dTTP(3-) + DNA  (intracellular)
   Genes: Thein_0068 or Thein_0587 or Thein_1003 or Thein_1234 or Thein_1717 or Thein_2031

50. ATP:dTDP phosphotransferase, EC 2.7.4.6
   H(+) + dTDP + ATP ⇌ dTTP(3-) + ADP  (intracellular)
   Genes: Thein_0798 or MetaCyc_GI6G_814_MONOMER

51. CTP diphosphohydrolase (diphosphate-forming), EC 3.6.1.-, 3.6.1.19, 3.6.1.8
   H2O + CTP(3-) ⇌ H(+) + diphosphate(3-) + CMP  (intracellular)
   Genes: Thein_0776

52. UDP phosphohydrolase, EC 3.1.3.31, 3.6.1.15, 3.6.1.22, 3.6.1.42, 3.6.1.5, 3.6.1.6, 3.6.1.9, 3.6.4.9
   UDP + H2O ⇌ H(+) + UMP(2-) + phosphate  (intracellular)

53. (S)-dihydroorotate:fumarate oxidoreductase, EC 1.3.98.1
   orotate + succinate(2-) ⇌ (S)-dihydroorotate + fumarate(2-)  (intracellular)
   Genes: Thein_0555 or MetaCyc_GI6G_568_MONOMER

54. (S)-dihydroorotate amidohydrolase, EC 3.5.2.3
   H2O + (S)-dihydroorotate ⇌ H(+) + N-carbamoyl-L-aspartate(2-)  (intracellular)
   Genes: Thein_0991 or MetaCyc_GI6G_1019_MONOMER

55. (S)-dihydroorotate:quinone oxidoreductase, EC 1.3.5.2
   orotate + a quinol ⇌ a quinone + (S)-dihydroorotate  (intracellular)
   Genes: Thein_0555

56. (S)-dihydroorotate:NAD+ oxidoreductase, EC 1.3.1.14, 1.3.3.2, 1.3.99.11
   H(+) + NADH(2-) + orotate ⇌ (S)-dihydroorotate + NAD(+)  (intracellular)
   Genes: Thein_0555 or MetaCyc_GI6G_568_MONOMER

57. R09981
   H2O + (Z)-3-ureidoacrylate + NAD(+) ⇌ NADH(2-) + (Z)-3-ureidoacrylate peracid  (intracellular)

58. (Z)-3-ureidoacrylate-peracid amidohydrolase, EC 3.5.1.-, 3.5.1.110
   H2O + (Z)-3-ureidoacrylate peracid ⇌ H(+) + (Z)-3-aminoperacrylic acid + carbamate  (intracellular)

59. Cytidine-5'-monophosphate phosphohydrolase, EC 3.1.3.1, 3.1.3.2, 3.1.3.5
   H2O + CMP ⇌ cytidine + phosphate  (intracellular)
   Genes: Thein_0770 or Thein_2081

60. ATP:cytidine 5'-phosphotransferase, EC 2.7.1.-, 2.7.1.48, 2.7.1.76
   H(+) + CMP + ADP ⇌ ATP + cytidine  (intracellular)

61. ATP:CDP phosphotransferase, EC 2.7.4.3, 2.7.4.6
   H(+) + CDP + ATP ⇌ CTP(3-) + ADP  (intracellular)
   Genes: Thein_0798 or MetaCyc_GI6G_814_MONOMER

62. CTP phosphohydrolase, EC 3.1.3.2, 3.1.3.8, 3.1.4.16, 3.1.4.37, 3.6.1.15, 3.6.1.28, 3.6.1.3, 3.6.1.5, 3.6.1.6, 3.6.1.9, 3.6.3.44, 3.6.4.1, 3.6.4.12, 3.6.4.13, 3.6.4.2, 3.6.4.8, 3.6.4.9
   H2O + CTP(3-) ⇌ H(+) + CDP + phosphate  (intracellular)

63. ATP:CMP phosphotransferase, EC 2.7.4.14, 2.7.4.25, 2.7.4.3
   CDP + ADP ⇌ ATP + CMP  (intracellular)
   Genes: Thein_2150 or MetaCyc_GI6G_2206_MONOMER

64. CDP phosphohydrolase, EC 3.1.3.2, 3.1.3.31, 3.1.4.16, 3.1.4.37, 3.6.1.15, 3.6.1.5, 3.6.1.6, 3.6.1.9, 3.6.4.9
   H2O + CDP ⇌ H(+) + CMP + phosphate  (intracellular)

Genes: Thein_0359, Thein_2093, Thein_2150, MetaCyc_GI6G_2149_MONOMER, MetaCyc_GI6G_2206_MONOMER, Thein_1190, MetaCyc_GI6G_1221_MONOMER, Thein_0143, Thein_0257, Thein_1068, MetaCyc_GI6G_260_MONOMER, MetaCyc_GI6G_1001_MONOMER, MetaCyc_GI6G_1097_MONOMER, Thein_0992, MetaCyc_GI6G_1020_MONOMER, Thein_0991, MetaCyc_GI6G_1019_MONOMER, Thein_0555, MetaCyc_GI6G_568_MONOMER, Thein_0473, MetaCyc_GI6G_481_MONOMER, Thein_1643, Thein_0008, Thein_0272, Thein_0273, Thein_1490, Thein_0798, MetaCyc_GI6G_814_MONOMER, Thein_0839, MetaCyc_GI6G_860_MONOMER, Thein_0947, Thein_0770, Thein_2081, Thein_1062, Thein_1152, Thein_1229, MetaCyc_GI6G_1182_MONOMER, Thein_0124, MetaCyc_GI6G_367_MONOMER, Thein_0068, Thein_0587, Thein_1003, Thein_1234, Thein_1717, Thein_2031, Thein_0382, Thein_1191, Thein_1691, MetaCyc_GI6G_1222_MONOMER, Thein_1070, Thein_0017, MetaCyc_GI6G_1099_MONOMER, Thein_1546, MetaCyc_GI6G_1584_MONOMER, Thein_0776